# 2-Oxocarboxylic acid metabolism - Thermoactinomyces vulgaris
KEGG pathway tvu01210
Organism: Thermoactinomyces vulgaris (Prokaryotes > Bacteria > Bacilli > Thermoactinomyces)
Genes are placed on KEGG's reference pathway by orthology. The organism may not use every step.
Class: Pathway map

2-Oxocarboxylic acids, also called 2-oxo acids and alpha-keto acids, are the most elementary set of metabolites that includes pyruvate (2-oxopropanoate), 2-oxobutanoate, oxaloacetate (2-oxosuccinate) and 2-oxoglutarate. This diagram illustrates the architecture of chain extension and modification reaction modules for 2-oxocarboxylic acids. The chain extension module RM001 is a tricarboxylic pathway where acetyl-CoA derived carbon is used to extend the chain length by one. The chain modification modules RM002 (including RM032) and RM033, together with a reductive amination step (RC00006 or RC00036), generate basic and branched-chain amino acids, respectively. The modification module RM030 is used in the biosynthesis of glucosinolates, a class of plant secondary metabolites, for conversion to oxime followed by addition of thio-glucose moiety. Furthermore, the chain extension from 2-oxoadipate to 2-oxosuberate is followed by coenzyme B biosynthesis in methonogenic archaea.

Valine/isoleucine biosynthesis, pyruvate => valine / 2-oxobutanoate => isoleucine (module M00019, complete in this genome):
1. Pyruvate => (S)-2-Acetolactate. (S)-2-Acetolactate + CO2 <=> 2 Pyruvate (R00226, EC 2.2.1.6). Catalysed by acetolactate synthase I/II/III large subunit: ilvB (AB849_000955); acetolactate synthase I/III small subunit: ilvN (AB849_000950).
2. (S)-2-Acetolactate <=> 3-Hydroxy-3-methyl-2-oxobutanoic acid (R05071, EC 1.1.1.86). Catalysed by ketol-acid reductoisomerase: ilvC (AB849_000945).
3. 3-Hydroxy-3-methyl-2-oxobutanoic acid => (R)-2,3-Dihydroxy-3-methylbutanoate. (R)-2,3-Dihydroxy-3-methylbutanoate + NADP+ <=> 3-Hydroxy-3-methyl-2-oxobutanoic acid + NADPH + H+ (R04440, EC 1.1.1.86). Catalysed by ketol-acid reductoisomerase: ilvC.
  Alternative to steps 2-3: (S)-2-Acetolactate => (R)-2,3-Dihydroxy-3-methylbutanoate. (R)-2,3-Dihydroxy-3-methylbutanoate + NADP+ <=> (S)-2-Acetolactate + NADPH + H+ (R04439, EC 1.1.1.86). Catalysed by ketol-acid reductoisomerase: ilvC.
4. (R)-2,3-Dihydroxy-3-methylbutanoate => 3-Methyl-2-oxobutanoic acid. (R)-2,3-Dihydroxy-3-methylbutanoate <=> 3-Methyl-2-oxobutanoic acid + H2O (R04441, EC 4.2.1.9). Catalysed by dihydroxy-acid dehydratase: ilvD (AB849_000960).
5. 3-Methyl-2-oxobutanoic acid <=> L-Valine. L-Valine + 2-Oxoglutarate <=> 3-Methyl-2-oxobutanoic acid + L-Glutamate (R01214, EC 2.6.1.42). Catalysed by branched-chain amino acid aminotransferase: ilvE (AB849_012925).
6. New starting compound: 2-Oxobutanoate => (S)-2-Aceto-2-hydroxybutanoate. Pyruvate + 2-Oxobutanoate <=> (S)-2-Aceto-2-hydroxybutanoate + CO2 (R08648, EC 2.2.1.6). Catalysed by acetolactate synthase I/II/III large subunit: ilvB; acetolactate synthase I/III small subunit: ilvN.
7. (S)-2-Aceto-2-hydroxybutanoate <=> (R)-3-Hydroxy-3-methyl-2-oxopentanoate (R05069, EC 1.1.1.86). Catalysed by ketol-acid reductoisomerase: ilvC.
8. (R)-3-Hydroxy-3-methyl-2-oxopentanoate => (R)-2,3-Dihydroxy-3-methylpentanoate. (R)-2,3-Dihydroxy-3-methylpentanoate + NADP+ <=> (R)-3-Hydroxy-3-methyl-2-oxopentanoate + NADPH + H+ (R05068, EC 1.1.1.86). Catalysed by ketol-acid reductoisomerase: ilvC.
9. (R)-2,3-Dihydroxy-3-methylpentanoate => (S)-3-Methyl-2-oxopentanoic acid. (R)-2,3-Dihydroxy-3-methylpentanoate <=> (S)-3-Methyl-2-oxopentanoic acid + H2O (R05070, EC 4.2.1.9). Catalysed by dihydroxy-acid dehydratase: ilvD.
10. (S)-3-Methyl-2-oxopentanoic acid <=> L-Isoleucine. L-Isoleucine + 2-Oxoglutarate <=> (S)-3-Methyl-2-oxopentanoic acid + L-Glutamate (R02199, EC 2.6.1.42). Catalysed by branched-chain amino acid aminotransferase: ilvE.

Citrate cycle, first carbon oxidation, oxaloacetate => 2-oxoglutarate (module M00010, complete in this genome):
1. Oxaloacetate + Acetyl-CoA => Citrate. Citrate + CoA <=> Acetyl-CoA + H2O + Oxaloacetate (R00351, EC 2.3.3.1, 2.3.3.5). Catalysed by citrate synthase: citZ (AB849_001195).
2. Citrate => Isocitrate. Citrate <=> cis-Aconitate + H2O (R01325, EC 4.2.1.3). Catalysed by aconitate hydratase: acnA (AB849_007065). Then: Isocitrate <=> cis-Aconitate + H2O (R01900, EC 4.2.1.3). Catalysed by aconitate hydratase: acnA. Alternatively: Citrate <=> Isocitrate (R01324, EC 4.2.1.3). Catalysed by aconitate hydratase: acnA.
3. Isocitrate => 2-Oxoglutarate. Isocitrate + NADP+ <=> Oxalosuccinate + NADPH + H+ (R01899, EC 1.1.1.42). Catalysed by isocitrate dehydrogenase: AB849_001190. Then: Oxalosuccinate <=> 2-Oxoglutarate + CO2 (R00268, EC 1.1.1.42). Catalysed by isocitrate dehydrogenase: AB849_001190. Alternatively: Isocitrate + NADP+ <=> 2-Oxoglutarate + CO2 + NADPH + H+ (R00267, EC 1.1.1.42). Catalysed by isocitrate dehydrogenase: AB849_001190. Alternatively: Isocitrate + NAD+ <=> 2-Oxoglutarate + CO2 + NADH + H+ (R00709, EC 1.1.1.41). Catalysed by isocitrate dehydrogenase (NAD+): AB849_007650.

Ornithine biosynthesis, glutamate => ornithine (module M00028, complete in this genome):
1. L-Glutamate => N-Acetyl-L-glutamate. Acetyl-CoA + L-Glutamate <=> CoA + N-Acetyl-L-glutamate (R00259, EC 2.3.1.1). Catalysed by amino-acid N-acetyltransferase: AB849_005310; glutamate N-acetyltransferase / amino-acid N-acetyltransferase: argJ (AB849_005695).
2. N-Acetyl-L-glutamate => N-Acetyl-L-glutamate 5-phosphate. ATP + N-Acetyl-L-glutamate <=> ADP + N-Acetyl-L-glutamate 5-phosphate (R02649, EC 2.7.2.8). Catalysed by acetylglutamate kinase: argB (AB849_005700).
3. N-Acetyl-L-glutamate 5-phosphate => N-Acetyl-L-glutamate 5-semialdehyde. N-Acetyl-L-glutamate 5-semialdehyde + Orthophosphate + NADP+ <=> N-Acetyl-L-glutamate 5-phosphate + NADPH + H+ (R03443, EC 1.2.1.38). Catalysed by N-acetyl-gamma-glutamyl-phosphate reductase: argC (AB849_005690).
4. N-Acetyl-L-glutamate 5-semialdehyde => N-Acetylornithine. N-Acetylornithine + 2-Oxoglutarate <=> N-Acetyl-L-glutamate 5-semialdehyde + L-Glutamate (R02283, EC 2.6.1.11). Catalysed by acetylornithine/N-succinyldiaminopimelate aminotransferase: AB849_002585, AB849_005705.
5. N-Acetylornithine => L-Ornithine. N-Acetylornithine + L-Glutamate <=> L-Ornithine + N-Acetyl-L-glutamate (R02282, EC 2.3.1.35). Catalysed by glutamate N-acetyltransferase / amino-acid N-acetyltransferase: argJ.

Leucine biosynthesis, 2-oxoisovalerate => 2-oxoisocaproate (module M00432, complete in this genome):
1. 3-Methyl-2-oxobutanoic acid + Acetyl-CoA => alpha-Isopropylmalate. alpha-Isopropylmalate + CoA <=> Acetyl-CoA + 3-Methyl-2-oxobutanoic acid + H2O (R01213, EC 2.3.3.13). Catalysed by 2-isopropylmalate synthase: AB849_000940.
2. alpha-Isopropylmalate => (2R,3S)-3-Isopropylmalate. alpha-Isopropylmalate <=> 2-Isopropylmaleate + H2O (R03968, EC 4.2.1.33). Catalysed by 3-isopropylmalate/(R)-2-methylmalate dehydratase large subunit: leuC (AB849_007565); 3-isopropylmalate/(R)-2-methylmalate dehydratase small subunit: leuD (AB849_007560). Then: (2R,3S)-3-Isopropylmalate <=> 2-Isopropylmaleate + H2O (R04001, EC 4.2.1.33). Catalysed by 3-isopropylmalate/(R)-2-methylmalate dehydratase large subunit: leuC; 3-isopropylmalate/(R)-2-methylmalate dehydratase small subunit: leuD.
3. (2R,3S)-3-Isopropylmalate => 4-Methyl-2-oxopentanoate. (2R,3S)-3-Isopropylmalate + NAD+ <=> (2S)-2-Isopropyl-3-oxosuccinate + NADH + H+ (R04426, EC 1.1.1.85). Catalysed by 3-isopropylmalate dehydrogenase: leuB (AB849_000935). Then: 4-Methyl-2-oxopentanoate + CO2 <=> (2S)-2-Isopropyl-3-oxosuccinate (R01652). Non-enzymatic.

Ectoine biosynthesis, aspartate => ectoine (module M00033, partly present):
1. L-Aspartate => 4-Phospho-L-aspartate. ATP + L-Aspartate <=> ADP + 4-Phospho-L-aspartate (R00480, EC 2.7.2.4). Catalysed by aspartate kinase: AB849_000745, dapG (AB849_010425).
2. 4-Phospho-L-aspartate => L-Aspartate 4-semialdehyde. L-Aspartate 4-semialdehyde + Orthophosphate + NADP+ <=> 4-Phospho-L-aspartate + NADPH + H+ (R02291, EC 1.2.1.11). Catalysed by aspartate-semialdehyde dehydrogenase: AB849_010420.
3. L-Aspartate 4-semialdehyde => L-2,4-Diaminobutanoate. L-Glutamate + L-Aspartate 4-semialdehyde <=> 2-Oxoglutarate + L-2,4-Diaminobutanoate (R06977, EC 2.6.1.76). Catalysed by diaminobutyrate-2-oxoglutarate transaminase: AB849_001445.
4. L-2,4-Diaminobutanoate => N(gamma)-Acetyldiaminobutyrate. Reaction R06978. No gene is listed for this step.
5. N(gamma)-Acetyldiaminobutyrate => Ectoine. Reaction R06979. No gene is listed for this step.

Isoleucine biosynthesis, pyruvate => 2-oxobutanoate (module M00535, partly present):
1. Pyruvate => (R)-2-Methylmalate. Reaction R07399. No gene is listed for this step.
2. (R)-2-Methylmalate => 2-Methylmaleate. (R)-2-Methylmalate <=> 2-Methylmaleate + H2O (R03896, EC 4.2.1.35). Catalysed by 3-isopropylmalate/(R)-2-methylmalate dehydratase large subunit: leuC; 3-isopropylmalate/(R)-2-methylmalate dehydratase small subunit: leuD.
3. 2-Methylmaleate => D-erythro-3-Methylmalate. 2-Methylmaleate + H2O <=> D-erythro-3-Methylmalate (R03898, EC 4.2.1.35). Catalysed by 3-isopropylmalate/(R)-2-methylmalate dehydratase large subunit: leuC; 3-isopropylmalate/(R)-2-methylmalate dehydratase small subunit: leuD.
4. D-erythro-3-Methylmalate => 2-Oxobutanoate. 2-Oxobutanoate + CO2 + NADH + H+ <=> D-erythro-3-Methylmalate + NAD+ (R00994, EC 1.1.1.85). Catalysed by 3-isopropylmalate dehydrogenase: leuB.

Further reactions:
  Links 2-Oxoglutarate + L-Phenylalanine and L-Glutamate + Phenylpyruvate. L-Phenylalanine + 2-Oxoglutarate <=> Phenylpyruvate + L-Glutamate (R00694, EC 2.6.1.1). Catalysed by aspartate aminotransferase: AB849_011600.
  Links 2-Oxoglutarate + L-Tyrosine and L-Glutamate + 3-(4-Hydroxyphenyl)pyruvate. L-Tyrosine + 2-Oxoglutarate <=> 3-(4-Hydroxyphenyl)pyruvate + L-Glutamate (R00734, EC 2.6.1.1). Catalysed by aspartate aminotransferase: AB849_011600.
  2-Oxoglutarate => Succinyl-CoA. 2 Reduced ferredoxin + Succinyl-CoA + CO2 + 2 H+ <=> 2 Oxidized ferredoxin + 2-Oxoglutarate + CoA (R01197, EC 1.2.7.11, 1.2.7.3). Catalysed by 2-oxoglutarate/2-oxoacid ferredoxin oxidoreductase subunit alpha: AB849_010625; 2-oxoglutarate/2-oxoacid ferredoxin oxidoreductase subunit beta: AB849_010630.
  2-Oxoglutarate => Succinyl-CoA. 2-Oxoglutarate + CoA + NAD+ <=> Succinyl-CoA + CO2 + NADH + H+ (R08549, EC 1.2.1.105). Catalysed by dihydrolipoyl dehydrogenase: lpdA (AB849_006985), lpdA (AB849_012390).
  2-Oxoadipate => Glutaryl-CoA. 2-Oxoadipate + CoA + NAD+ <=> Glutaryl-CoA + CO2 + NADH + H+ (R01933, EC 1.2.1.-). Catalysed by dihydrolipoyl dehydrogenase: lpdA.
  Pyruvate => Acetyl-CoA. Pyruvate + CoA + NAD+ <=> Acetyl-CoA + CO2 + NADH + H+ (R00209, EC 1.2.1.104). Catalysed by pyruvate dehydrogenase E1 component subunit alpha: pdhA (AB849_006970); pyruvate dehydrogenase E1 component subunit beta: AB849_006975; dihydrolipoyl dehydrogenase: lpdA; pyruvate dehydrogenase E2 component (dihydrolipoyllysine-residue acetyltransferase): AB849_006980.
  Pyruvate => Acetyl-CoA. 2 Reduced ferredoxin + Acetyl-CoA + CO2 + 2 H+ <=> 2 Oxidized ferredoxin + Pyruvate + CoA (R01196, EC 1.2.7.11). Catalysed by 2-oxoglutarate/2-oxoacid ferredoxin oxidoreductase subunit alpha: AB849_010625; 2-oxoglutarate/2-oxoacid ferredoxin oxidoreductase subunit beta: AB849_010630.
  3-Methyl-2-oxobutanoic acid => 2-Methylpropanoyl-CoA. 3-Methyl-2-oxobutanoic acid + CoA + NAD+ <=> 2-Methylpropanoyl-CoA + CO2 + NADH + H+ (R01210, EC 1.2.1.25). Catalysed by 2-oxoisovalerate dehydrogenase E1 component subunit alpha: pdhA (AB849_007150), AB849_012385; 2-oxoisovalerate dehydrogenase E1 component subunit beta: AB849_007155, AB849_012380; dihydrolipoyl dehydrogenase: lpdA; 2-oxoisovalerate dehydrogenase E2 component (dihydrolipoyl transacylase): AB849_007160, AB849_012375.
  2-Oxobutanoate <=> (S)-2-Aminobutanoate. (S)-2-Aminobutanoate + 2-Oxoglutarate <=> 2-Oxobutanoate + L-Glutamate (R10991, EC 2.6.1.42). Catalysed by branched-chain amino acid aminotransferase: ilvE.
  (S)-3-Methyl-2-oxopentanoic acid => (S)-2-Methylbutanoyl-CoA. (S)-3-Methyl-2-oxopentanoic acid + CoA + NAD+ <=> (S)-2-Methylbutanoyl-CoA + CO2 + NADH + H+ (R03171, EC 1.2.1.25). Catalysed by 2-oxoisovalerate dehydrogenase E1 component subunit alpha: pdhA, AB849_012385; 2-oxoisovalerate dehydrogenase E1 component subunit beta: AB849_007155, AB849_012380; dihydrolipoyl dehydrogenase: lpdA; 2-oxoisovalerate dehydrogenase E2 component (dihydrolipoyl transacylase): AB849_007160, AB849_012375.
  Oxaloacetate <=> L-Aspartate. L-Aspartate + 2-Oxoglutarate <=> Oxaloacetate + L-Glutamate (R00355, EC 2.6.1.1). Catalysed by aspartate aminotransferase: AB849_011600.
  alpha-Isopropylmalate => (2R,3S)-3-Isopropylmalate. (2R,3S)-3-Isopropylmalate <=> alpha-Isopropylmalate (R10170, EC 4.2.1.33). Catalysed by 3-isopropylmalate/(R)-2-methylmalate dehydratase large subunit: leuC; 3-isopropylmalate/(R)-2-methylmalate dehydratase small subunit: leuD.
  (2R,3S)-3-Isopropylmalate => 4-Methyl-2-oxopentanoate. (2R,3S)-3-Isopropylmalate + NAD+ <=> 4-Methyl-2-oxopentanoate + CO2 + NADH + H+ (R10052, EC 1.1.1.85). Catalysed by 3-isopropylmalate dehydrogenase: leuB.
  4-Methyl-2-oxopentanoate <=> L-Leucine. L-Leucine + 2-Oxoglutarate <=> 4-Methyl-2-oxopentanoate + L-Glutamate (R01090, EC 2.6.1.42). Catalysed by branched-chain amino acid aminotransferase: ilvE.
  4-Methyl-2-oxopentanoate => 3-Methylbutanoyl-CoA. 4-Methyl-2-oxopentanoate + CoA + NAD+ <=> 3-Methylbutanoyl-CoA + CO2 + NADH + H+ (R01651, EC 1.2.1.25). Catalysed by 2-oxoisovalerate dehydrogenase E1 component subunit alpha: pdhA, AB849_012385; 2-oxoisovalerate dehydrogenase E1 component subunit beta: AB849_007155, AB849_012380; dihydrolipoyl dehydrogenase: lpdA; 2-oxoisovalerate dehydrogenase E2 component (dihydrolipoyl transacylase): AB849_007160, AB849_012375.
  2-(2'-Methylthio)ethylmalic acid <=> 3-(2'-Methylthio)ethylmalic acid (R08620, EC 4.2.1.170). Catalysed by 3-isopropylmalate/(R)-2-methylmalate dehydratase large subunit: leuC.
  Links 2-Oxo-5-methylthiopentanoic acid and Homomethionine. 2-Oxo-5-methylthiopentanoic acid + L-Amino acid <=> Homomethionine + 2-Oxo acid (R08622, EC 2.6.1.-). Catalysed by branched-chain amino acid aminotransferase: ilvE.
  2-(3'-Methylthio)propylmalic acid <=> 3-(3'-Methylthio)propylmalic acid (R08624, EC 4.2.1.170). Catalysed by 3-isopropylmalate/(R)-2-methylmalate dehydratase large subunit: leuC.
  Links 2-Oxo-6-methylthiohexanoic acid and Dihomomethionine. 2-Oxo-6-methylthiohexanoic acid + L-Amino acid <=> Dihomomethionine + 2-Oxo acid (R08626, EC 2.6.1.-). Catalysed by branched-chain amino acid aminotransferase: ilvE.
  2-(4'-Methylthio)butylmalic acid <=> 3-(4'-Methylthio)butylmalic acid (R08628, EC 4.2.1.170). Catalysed by 3-isopropylmalate/(R)-2-methylmalate dehydratase large subunit: leuC.
  2-(5'-Methylthio)pentylmalic acid <=> 3-(5'-Methylthio)pentylmalic acid (R08634, EC 4.2.1.170). Catalysed by 3-isopropylmalate/(R)-2-methylmalate dehydratase large subunit: leuC.
  2-(6'-Methylthio)hexylmalic acid <=> 3-(6'-Methylthio)hexylmalic acid (R08641, EC 4.2.1.170). Catalysed by 3-isopropylmalate/(R)-2-methylmalate dehydratase large subunit: leuC.
  2-(7'-Methylthio)heptylmalic acid <=> 3-(7'-Methylthio)heptylmalic acid (R08645, EC 4.2.1.170). Catalysed by 3-isopropylmalate/(R)-2-methylmalate dehydratase large subunit: leuC.

Modules complete in this genome:
  Valine/isoleucine biosynthesis, pyruvate => valine / 2-oxobutanoate => isoleucine (M00019)
  Ornithine biosynthesis, glutamate => ornithine (M00028)
  Citrate cycle, first carbon oxidation, oxaloacetate => 2-oxoglutarate (M00010)
  Citrate cycle, second carbon oxidation, 2-oxoglutarate => oxaloacetate (M00011)
  Leucine biosynthesis, 2-oxoisovalerate => 2-oxoisocaproate (M00432)
  Pyruvate oxidation, pyruvate => acetyl-CoA (M00307)
